A KEGG organism pathway
Organism: Streptomyces sp. SirexAA-E (Prokaryotes > Bacteria > Actinomycetota > Streptomyces)
Derived from the reference map by orthology, which does not show that the pathway is active here.
Only part of this genome's gene assignments is listed here.

Reaction sequence 1
(1) GTP => 2,5-Diamino-6-(5-phospho-D-ribosylamino)pyrimidin-4(3H)-one. GTP + 4 H2O <=> Formate + 2,5-Diamino-6-(5-phospho-D-ribosylamino)pyrimidin-4(3H)-one + 2 Orthophosphate (R00425, EC 3.5.4.25). Catalysed by 3,4-dihydroxy 2-butanone 4-phosphate synthase / GTP cyclohydrolase II: SACTE_0856.
(2) 2,5-Diamino-6-(5-phospho-D-ribosylamino)pyrimidin-4(3H)-one => 5-Amino-6-(5'-phosphoribosylamino)uracil. 2,5-Diamino-6-(5-phospho-D-ribosylamino)pyrimidin-4(3H)-one + H2O <=> 5-Amino-6-(5'-phosphoribosylamino)uracil + Ammonia (R03459, EC 3.5.4.26). Catalysed by diaminohydroxyphosphoribosylaminopyrimidine deaminase / 5-amino-6-(5-phosphoribosylamino)uracil reductase: SACTE_0859.
(3) 5-Amino-6-(5'-phosphoribosylamino)uracil => 5-Amino-6-(5'-phospho-D-ribitylamino)uracil. 5-Amino-6-(5'-phospho-D-ribitylamino)uracil + NADP+ <=> 5-Amino-6-(5'-phosphoribosylamino)uracil + NADPH + H+ (R03458, EC 1.1.1.193). Catalysed by diaminohydroxyphosphoribosylaminopyrimidine deaminase / 5-amino-6-(5-phosphoribosylamino)uracil reductase: SACTE_0859.
(4) 5-Amino-6-(5'-phospho-D-ribitylamino)uracil => 5-Amino-6-(1-D-ribitylamino)uracil. 5-Amino-6-(5'-phospho-D-ribitylamino)uracil + H2O <=> 5-Amino-6-(1-D-ribitylamino)uracil + Orthophosphate (R07280, EC 3.1.3.104). Catalysed by FMN hydrolase / 5-amino-6-(5-phospho-D-ribitylamino)uracil phosphatase: SACTE_2688.
(5) New starting compound: D-Ribulose 5-phosphate => L-3,4-Dihydroxybutan-2-one 4-phosphate. D-Ribulose 5-phosphate <=> L-3,4-Dihydroxybutan-2-one 4-phosphate + Formate (R07281, EC 4.1.99.12). Catalysed by 3,4-dihydroxy 2-butanone 4-phosphate synthase / GTP cyclohydrolase II: SACTE_0856.
(6) 5-Amino-6-(1-D-ribitylamino)uracil + L-3,4-Dihydroxybutan-2-one 4-phosphate => 6,7-Dimethyl-8-(D-ribityl)lumazine. 5-Amino-6-(1-D-ribitylamino)uracil + L-3,4-Dihydroxybutan-2-one 4-phosphate <=> 6,7-Dimethyl-8-(D-ribityl)lumazine + 2 H2O + Orthophosphate (R04457, EC 2.5.1.78). Catalysed by 6,7-dimethyl-8-ribityllumazine synthase: SACTE_0855.
(7) 6,7-Dimethyl-8-(D-ribityl)lumazine => Riboflavin. 2 6,7-Dimethyl-8-(D-ribityl)lumazine <=> Riboflavin + 5-Amino-6-(1-D-ribitylamino)uracil (R00066, EC 2.5.1.9). Catalysed by riboflavin synthase: SACTE_0858.
(8) Riboflavin => FMN. ATP + Riboflavin <=> ADP + FMN (R00549, EC 2.7.1.26). Catalysed by riboflavin kinase / FMN adenylyltransferase: SACTE_4885.
(9) FMN => FAD. ATP + FMN <=> Diphosphate + FAD (R00161, EC 2.7.7.2). Catalysed by riboflavin kinase / FMN adenylyltransferase: SACTE_4885.

Further reactions
FMN => Riboflavin. FMN + H2O <=> Riboflavin + Orthophosphate (R00548, EC 3.1.3.102). Catalysed by FMN hydrolase / 5-amino-6-(5-phospho-D-ribitylamino)uracil phosphatase: SACTE_2688.
Dimethylallyl phosphate + Reduced FMN => Prenylated FMNH2. Dimethylallyl phosphate + Reduced FMN <=> Prenylated FMNH2 + Orthophosphate (R11225, EC 2.5.1.129). Catalysed by flavin prenyltransferase: SACTE_2717.
FMN => Reduced FMN. Reduced FMN + NADP+ <=> FMN + NADPH + H+ (R05706, EC 1.5.1.38). Catalysed by FMN reductase: SACTE_1021, SACTE_3206.

Name of this pathway: Riboflavin metabolism - Streptomyces sp. SirexAA-E
KEGG pathway ssx00740
Class: Metabolism > Metabolism of cofactors and vitamins

Modules complete in this genome
Riboflavin biosynthesis, plants and bacteria, GTP => riboflavin/FMN/FAD (M00125)
